1352.8996 (emmamglass/Bacterial_Pathogens_GENRE_Database): Taurine and hypotaurine metabolism
Organism: Enterococcus faecium
4 reactions and 4 genes.
The model file names no subsystems; reactions are grouped by the subsystem or pathway that their identifiers have in BiGG, VMH, KEGG or MetaCyc, so a group may be only a fragment of its pathway.
Gene identifiers with a prefix, such as efc:EFAU004_02510, appear to be sequence matches in KEGG and can belong to other species.

1. Acetate Kinase (Ec:2.7.2.1) (rxn34299_c), EC 2.7.2.15
   ATP + Acetate <=> ADP + Acetylphosphate  (cytosol)
   Genes: efc:EFAU004_02510 or achr:C2U31_11105

2. Acetyl-Coa:Phosphate Acetyltransferase (rxn34298_c), EC 2.3.1.8
   Phosphate + Acetyl-CoA <=> CoA + Acetylphosphate  (cytosol)
   Genes: efc:EFAU004_00652

3. 3-Sulfino-L-alanine carboxy-lyase (rxn01784_c), EC 4.1.1.15, 4.1.1.29
   H+ + 3-Sulfinoalanine => Hypotaurine + CO2  (cytosol)
   Genes: vni:VIBNI_A2557

4. 3-Sulfo-L-Alanine Carboxy-Lyase (Taurine-Forming) (rxn01231_c), EC 4.1.1.-, 4.1.1.15, 4.1.1.29
   H+ + L-Cysteate => CO2 + Taurine  (cytosol)
   Genes: vni:VIBNI_A2557